# Cyanoamino acid metabolism - Bacillus thuringiensis YWC2-8
KEGG pathway bthy00460
Organism: Bacillus thuringiensis YWC2-8 (Prokaryotes > Bacteria > Bacilli > Bacillus)
The steps and any description are KEGG's general ones. This genome's genes are matched to them by orthology.
Only part of this genome's gene assignments is listed here.
Class: Metabolism > Metabolism of other amino acids

Reactions:
- Formamide => Ammonia. Formamide + H2O <=> Formate + Ammonia (R00524, EC 3.5.1.49). Catalysed by formamidase: amiF (AQ980_10225).
- L-Aspartate => L-Asparagine. ATP + L-Aspartate + Ammonia <=> AMP + Diphosphate + L-Asparagine (R00483, EC 6.3.1.1). Catalysed by aspartate--ammonia ligase: AQ980_21030.
- Glycine <=> L-Serine. 5,10-Methylenetetrahydrofolate + Glycine + H2O <=> Tetrahydrofolate + L-Serine (R00945, EC 2.1.2.1). Catalysed by glycine hydroxymethyltransferase: AQ980_02745.
